Organism: Bos taurus
Category: Metabolite Pathway / Metabolic
Propagated by homology from SMP0017547

Summary
A triglyceride (TG, triacylglycerol, TAG, or triacylglyceride) is an ester derived from glycerol and three fatty acids. Triglycerides are the main constituents of body fat in humans and other animals, as well as vegetable fat. They are also present in the blood to enable the bidirectional transference of adipose fat and blood glucose from the liver, and are a major component of human skin oils. (Wikipedia) De novo biosynthesis of triglycerides is also known as the phosphatidic acid pathway, and it is mainly associated with the liver and adipose tissue. All membrane-localized enzymes are coloured dark green in the image. First, dihydroxyacetone phosphate (or glycerone phosphate) from glycolysis is used by the cytosolic enzyme glycerol-3-phosphate dehydrogenase [NAD(+)] to synthesize sn-glycerol 3-phosphate. Second, the mitochondrial outer membrane enzyme glycerol-3-phosphate acyltransferase esterifies an acyl-group to the sn-1 position of sn-glycerol 3-phosphate to form 1-acyl-sn-glycerol 3-phosphate (lysophosphatidic acid or LPA). The next three steps are localized to the endoplasmic reticulum membrane. The enzyme 1-acyl-sn-glycerol-3-phosphate acyltransferase converts LPA into phosphatidic acid (1,2-diacyl-sn-glycerol 3-phosphate) by esterifying an acyl-group to the sn-2 position of the glycerol backbone. Next, magnesium-dependent phosphatidate phosphatase catalyzes the conversion of phosphatidic acid into diacylglycerol. Last, the enzyme diacylglycerol O-acyltransferase synthesizes triacylglycerol from diacylglycerol and a fatty acyl-CoA.

Reactions among these elements
1. Dihydroxyacetone phosphate + NADH => Glycerol 3-phosphate + NAD; enzyme: Glycerol-3-phosphate dehydrogenase [NAD(+)], cytoplasmic (GPD1)
2. Pentadecanoyl-CoA + Glycerol 3-phosphate => Coenzyme A + LysoPA(15:0/0:0); enzyme: Glycerol-3-phosphate acyltransferase (GNPAT), glycerol-3-phosphate acyltransferase
3. LysoPA(15:0/0:0) + Eicosapentaenoyl-CoA => Coenzyme A + PA(15:0/20:5(5Z,8Z,11Z,14Z,17Z)); enzyme: 1-Acyl-sn-glycerol-3-phosphate acyltransferase (AGPAT1)
4. PA(15:0/20:5(5Z,8Z,11Z,14Z,17Z)) + Water => DG(15:0/20:5(5Z,8Z,11Z,14Z,17Z)/0:0) + Phosphate; enzyme: Phosphatidate phosphatase
5. DG(15:0/20:5(5Z,8Z,11Z,14Z,17Z)/0:0) + Meadoyl-CoA => TG(15:0/20:5(5Z,8Z,11Z,14Z,17Z)/20:3(5Z,8Z,11Z)) + Coenzyme A; enzyme: Diacylglycerol O-acyltransferase

Proteins
Glycerol-3-phosphate dehydrogenase [NAD(+)], cytoplasmic (GPD1, Q5EA88)

Metabolites
Coenzyme A; DG(15:0/20:5(5Z,8Z,11Z,14Z,17Z)/0:0); Dihydroxyacetone phosphate; Eicosapentaenoyl-CoA; Glycerol 3-phosphate; Hydrogen Ion; LysoPA(15:0/0:0); Meadoyl-CoA; NAD; NADH; PA(15:0/20:5(5Z,8Z,11Z,14Z,17Z)); Pentadecanoyl-CoA; Phosphate; TG(15:0/20:5(5Z,8Z,11Z,14Z,17Z)/20:3(5Z,8Z,11Z)); Water

References
PMID 16305752, PMID 16276094, PMID 11860120, PMID 19393038, PMID 11827942, PMID 12077321

Pathway: De Novo Triacylglycerol Biosynthesis TG(15:0/20:5(5Z,8Z,11Z,14Z,17Z)/20:3(5Z,8Z,11Z)) (SMP0151739)